D-Amino acid metabolism - Chlamydia pecorum P787
KEGG pathway cpec00470
Organism: Chlamydia pecorum P787 (Prokaryotes > Bacteria > Chlamydiota > Chlamydia)
Derived from the reference map by orthology, which does not show that the pathway is active here.
Class: Metabolism > Metabolism of other amino acids

Reactions
- D-Alanine => D-Alanyl-D-alanine. ATP + 2 D-Alanine <=> ADP + Orthophosphate + D-Alanyl-D-alanine (R01150, EC 6.3.2.4). Catalysed by D-alanine-D-alanine ligase: murC (CPE3_0818).
- D-Glutamate => UDP-N-acetylmuramoyl-L-alanyl-D-glutamate. ATP + UDP-N-acetylmuramoyl-L-alanine + D-Glutamate <=> ADP + Orthophosphate + UDP-N-acetylmuramoyl-L-alanyl-D-glutamate (R02783, EC 6.3.2.9). Catalysed by UDP-N-acetylmuramoylalanine--D-glutamate ligase: murD (CPE3_0822).
- LL-2,6-Diaminoheptanedioate <=> meso-2,6-Diaminoheptanedioate (R02735, EC 5.1.1.7). Catalysed by diaminopimelate epimerase: dapF (CPE3_0231).
